Drug metabolism - other enzymes in Helicobacter pylori oki898
Subsystem of 1382927.3 (emmamglass/PATHGENN), a genome-scale metabolic model of Helicobacter pylori oki898. It holds 4 reactions and 4 genes.
The model file names no subsystems; reactions are grouped by the subsystem or pathway that their identifiers have in BiGG, VMH, KEGG or MetaCyc, so a group may be only a fragment of its pathway.
The model names genes by KEGG entries, such as sulc:CVO_06135. These are probably homologs, not this organism's own genes.

- 2-Fluoro-3-ureidopropionic acid + H2O + 2 H+ → alpha-Fluoro-beta-alanine + CO2 + NH3 in the cytosol. alpha-fluoro-beta-ureidopropionic acid amidohydrolase (EC 3.5.1.6), encoded by sulc:CVO_06135.
- 5'-Deoxy-5-fluorocytidine + H2O + H+ ⇌ Doxifluridine + NH3 in the cytosol. 5'-deoxy-5-fluorocytidine aminohydrolase (EC 3.5.4.5), encoded by dau:Daud_2046.
- 6-Thioinosine 5'-monophosphate + H2O + NAD ⇌ 6-Thioxanthine 5'-monophosphate + NADH + H+ in the cytosol. 6-thioinosine 5'-monophosphate:NAD+ oxidoreductase (EC 1.1.1.205), encoded by hpyb:HPOKI102_02885.
- 6-Thioxanthine 5'-monophosphate + H2O + ATP + L-Glutamine ⇌ 6-Thioguanosine monophosphate + PPi + AMP + L-Glutamate + 3 H+ in the cytosol. 6-Thioxanthine 5'-Monophosphate:L-Glutamine Amido-Ligase (Amp-Forming) (EC 6.3.5.2), encoded by hpyj:HPOKI898_05500.